De Novo Triacylglycerol Biosynthesis TG(22:0/24:1(15Z)/22:4(7Z,10Z,13Z,16Z)) (PW135850)

Organism: Mus musculus
Category: Metabolic
Propagated by homology from PW020675

Summary
A triglyceride (TG, triacylglycerol, TAG, or triacylglyceride) is an ester derived from glycerol and three fatty acids. Triglycerides are the main constituents of body fat in humans and other animals, as well as vegetable fat. They are also present in the blood to enable the bidirectional transference of adipose fat and blood glucose from the liver, and are a major component of human skin oils. (Wikipedia) De novo biosynthesis of triglycerides is also known as the phosphatidic acid pathway, and it is mainly associated with the liver and adipose tissue. All membrane-localized enzymes are coloured dark green in the image. First, dihydroxyacetone phosphate (or glycerone phosphate) from glycolysis is used by the cytosolic enzyme glycerol-3-phosphate dehydrogenase [NAD(+)] to synthesize sn-glycerol 3-phosphate. Second, the mitochondrial outer membrane enzyme glycerol-3-phosphate acyltransferase esterifies an acyl-group to the sn-1 position of sn-glycerol 3-phosphate to form 1-acyl-sn-glycerol 3-phosphate (lysophosphatidic acid or LPA). The next three steps are localized to the endoplasmic reticulum membrane. The enzyme 1-acyl-sn-glycerol-3-phosphate acyltransferase converts LPA into phosphatidic acid (1,2-diacyl-sn-glycerol 3-phosphate) by esterifying an acyl-group to the sn-2 position of the glycerol backbone. Next, magnesium-dependent phosphatidate phosphatase catalyzes the conversion of phosphatidic acid into diacylglycerol. Last, the enzyme diacylglycerol O-acyltransferase synthesizes triacylglycerol from diacylglycerol and a fatty acyl-CoA.

Proteins
Glycerol-3-phosphate dehydrogenase [NAD(+)], cytoplasmic (Gpd1, P13707)

Metabolites
Adrenoyl-CoA; Coenzyme A; DG(22:0/24:1(15Z)/0:0); Dihydroxyacetone phosphate; Docosanoyl-CoA; Glycerol 3-phosphate; Hydrogen Ion; LysoPA(22:0/0:0); NAD; NADH; Nervonoyl-CoA; PA(22:0/24:1(15Z)); Phosphate; TG(22:0/24:1(15Z)/22:4(7Z,10Z,13Z,16Z)); Water

Reactions among these elements
1. Dihydroxyacetone phosphate + NADH => Glycerol 3-phosphate + NAD; catalyst: Glycerol-3-phosphate dehydrogenase [NAD(+)], cytoplasmic (Gpd1)
2. Docosanoyl-CoA + Glycerol 3-phosphate => Coenzyme A + LysoPA(22:0/0:0); catalyst: Glycerol-3-phosphate acyltransferase (Gpam)
3. LysoPA(22:0/0:0) + Nervonoyl-CoA => Coenzyme A + PA(22:0/24:1(15Z)); catalyst: 1-Acyl-sn-glycerol-3-phosphate acyltransferase (Agpat2)
4. PA(22:0/24:1(15Z)) + Water => DG(22:0/24:1(15Z)/0:0) + Phosphate; catalyst: Phosphatidate phosphatase (Lpin1)
5. DG(22:0/24:1(15Z)/0:0) + Adrenoyl-CoA => TG(22:0/24:1(15Z)/22:4(7Z,10Z,13Z,16Z)) + Coenzyme A; catalyst: Diacylglycerol O-acyltransferase